One subsystem of ecModel_batch (SysBioChalmers/workshops), a genome-scale metabolic model of Saccharomyces cerevisiae S288C: 31 reactions and 15 genes.

1. aspartate kinase (No1)
   ATP + L-aspartate + 1.2237e-06 prot_P10869 => 4-phospho-L-aspartate + ADP  (cytoplasm)
   Genes: HOM3 [YER052C]

2. aspartate-semialdehyde dehydrogenase (No1)
   4-phospho-L-aspartate + H+ + NADPH + 1.4635e-06 prot_P13663 => L-aspartate 4-semialdehyde + NADP(+) + phosphate  (cytoplasm)
   Genes: HOM2 [YDR158W]

3. homoserine dehydrogenase (NADH) (No1)
   H+ + L-aspartate 4-semialdehyde + NADH + 1.2302e-05 prot_P31116 => L-homoserine + NAD  (cytoplasm)
   Genes: HOM6 [YJR139C]

4. homoserine dehydrogenase (NADP) (No1)
   H+ + L-aspartate 4-semialdehyde + NADPH + 1.2302e-05 prot_P31116 => L-homoserine + NADP(+)  (cytoplasm)
   Genes: HOM6 [YJR139C]

5. homocitrate synthase (No1)
   2-oxoglutarate [nucleus] + acetyl-CoA [nucleus] + H2O [nucleus] + 0.00045021 prot_P48570 [cytoplasm] => CoA [nucleus] + H+ [nucleus] + homocitrate [nucleus]
   Genes: LYS20 [YDL182W]

6. homocitrate synthase (No1)
   2-oxoglutarate [mitochondrion] + acetyl-CoA [mitochondrion] + H2O [mitochondrion] + 0.00045021 prot_Q12122 [cytoplasm] => CoA [mitochondrion] + H+ [mitochondrion] + homocitrate [mitochondrion]
   Genes: LYS21 [YDL131W]

7. 2-methylcitrate dehydratase (No1)
   homocitrate [mitochondrion] + 0.00011111 prot_P49367 [cytoplasm] => but-1-ene-1,2,4-tricarboxylic acid [mitochondrion] + H2O [mitochondrion]
   Genes: LYS4 [YDR234W]

8. homoacontinate hydratase (arm)
   but-1-ene-1,2,4-tricarboxylic acid + H2O => pmet_r_0542  (mitochondrion)
   Genes: ACO2 [YJL200C] or LYS4 [YDR234W]

9. homoacontinate hydratase (No1)
   pmet_r_0542 [mitochondrion] + 0.00037037 prot_P39533 [cytoplasm] => homoisocitrate [mitochondrion]
   Genes: ACO2 [YJL200C]

10. homoisocitrate dehydrogenase (No1)
   homoisocitrate [mitochondrion] + NAD [mitochondrion] + 1.634e-05 prot_P40495 [cytoplasm] => 2-oxoadipic acid [mitochondrion] + CO2 [mitochondrion] + H+ [mitochondrion] + NADH [mitochondrion]
   Genes: LYS12 [YIL094C]

11. homoacontinate hydratase (reversible) (arm)
   homoisocitrate => pmet_r_0542_REV  (mitochondrion)
   Genes: ACO2 [YJL200C] or LYS4 [YDR234W]

12. homoacontinate hydratase (reversible) (No1)
   2.9551e-10 prot_P39533 [cytoplasm] + pmet_r_0542_REV [mitochondrion] => but-1-ene-1,2,4-tricarboxylic acid [mitochondrion] + H2O [mitochondrion]
   Genes: ACO2 [YJL200C]

13. 2-methylcitrate dehydratase (reversible) (No1)
   but-1-ene-1,2,4-tricarboxylic acid [mitochondrion] + H2O [mitochondrion] + 0.00011111 prot_P49367 [cytoplasm] => homocitrate [mitochondrion]
   Genes: LYS4 [YDR234W]

14. homoacontinate hydratase (reversible) (No2)
   0.00011111 prot_P49367 [cytoplasm] + pmet_r_0542_REV [mitochondrion] => but-1-ene-1,2,4-tricarboxylic acid [mitochondrion] + H2O [mitochondrion]
   Genes: LYS4 [YDR234W]

15. homoacontinate hydratase (No2)
   0.00011111 prot_P49367 [cytoplasm] + pmet_r_0542 [mitochondrion] => homoisocitrate [mitochondrion]
   Genes: LYS4 [YDR234W]

16. 2-aminoadipate transaminase (arm)
   2-oxoadipic acid + L-glutamate => pmet_r_0018  (cytoplasm)
   Genes: YER152C or ARO8 [YGL202W] or BNA3 [YJL060W]

17. 2-aminoadipate transaminase (No1)
   pmet_r_0018 + 1.8038e-07 prot_P10356 => 2-oxoglutarate + L-2-aminoadipate  (cytoplasm)
   Genes: YER152C

18. phenylalanine transaminase (No1)
   2-oxoglutarate + L-phenylalanine + 2.3148e-07 prot_P53090 => keto-phenylpyruvate + L-glutamate  (cytoplasm)
   Genes: ARO8 [YGL202W]

19. phenylalanine transaminase (reversible) (No1)
   keto-phenylpyruvate + L-glutamate + 2.3148e-07 prot_P53090 => 2-oxoglutarate + L-phenylalanine  (cytoplasm)
   Genes: ARO8 [YGL202W]

20. tryptophan transaminase (No1)
   2-oxoglutarate + L-tryptophan + 7.9365e-07 prot_P53090 => indole-3-pyruvate + L-glutamate  (cytoplasm)
   Genes: ARO8 [YGL202W]

21. saccharopine dehydrogenase (NADP, L-glutamate forming) (No1)
   H+ + L-allysine + L-glutamate + NADPH + 8.4748e-07 prot_P38999 => H2O + L-saccharopine + NADP(+)  (cytoplasm)
   Genes: LYS9 [YNR050C]

22. saccharopine dehydrogenase (NAD, L-lysine forming) (No1)
   H2O + L-saccharopine + NAD + 1.4775e-05 prot_P38998 => 2-oxoglutarate + H+ + L-lysine + NADH  (cytoplasm)
   Genes: LYS1 [YIR034C]

23. 2-aminoadipate transaminase (reversible) (arm)
   2-oxoglutarate + L-2-aminoadipate => pmet_r_0018_REV  (cytoplasm)
   Genes: YER152C or ARO8 [YGL202W] or BNA3 [YJL060W]

24. 2-aminoadipate transaminase (reversible) (No1)
   9.992e-07 prot_P10356 + pmet_r_0018_REV => 2-oxoadipic acid + L-glutamate  (cytoplasm)
   Genes: YER152C

25. tyrosine transaminase (No1)
   3-(4-hydroxyphenyl)pyruvate + L-glutamate + 2.3148e-07 prot_P53090 => 2-oxoglutarate + L-tyrosine  (cytoplasm)
   Genes: ARO8 [YGL202W]

26. tyrosine transaminase (reversible) (No1)
   2-oxoglutarate + L-tyrosine + 5.5556e-07 prot_P53090 => 3-(4-hydroxyphenyl)pyruvate + L-glutamate  (cytoplasm)
   Genes: ARO8 [YGL202W]

27. 2-aminoadipate transaminase (reversible) (No2)
   9.992e-07 prot_P53090 + pmet_r_0018_REV => 2-oxoadipic acid + L-glutamate  (cytoplasm)
   Genes: ARO8 [YGL202W]

28. 2-aminoadipate transaminase (reversible) (No3)
   3.6216e-05 prot_P47039 + pmet_r_0018_REV => 2-oxoadipic acid + L-glutamate  (cytoplasm)
   Genes: BNA3 [YJL060W]

29. L-aminoadipate-semialdehyde dehydrogenase (NADPH) (No1)
   ATP + H+ + L-2-aminoadipate + NADPH + 6.6613e-06 prot_P07702 + 6.6613e-06 prot_P50113 => AMP + diphosphate + L-allysine + NADP(+)  (cytoplasm)
   Genes: LYS2 [YBR115C] and LYS5 [YGL154C]

30. 2-aminoadipate transaminase (No2)
   pmet_r_0018 + 2.3148e-07 prot_P53090 => 2-oxoglutarate + L-2-aminoadipate  (cytoplasm)
   Genes: ARO8 [YGL202W]

31. 2-aminoadipate transaminase (No3)
   pmet_r_0018 + 1.8038e-07 prot_P47039 => 2-oxoglutarate + L-2-aminoadipate  (cytoplasm)
   Genes: BNA3 [YJL060W]

Genes: YER152C, ARO8, BNA3, LYS4, HOM3, HOM2, ACO2, LYS20, LYS12, HOM6, LYS2, LYS5, LYS1, LYS9, LYS21

Subsystem: Lysine biosynthesis